One subsystem of KBase model GCF_000092825.1, a genome-scale metabolic model of Segniliparus rotundus DSM 44985: 3 reactions and 8 genes.
The model file names no subsystems; reactions are grouped by the subsystem or pathway that their identifiers have in BiGG, VMH, KEGG or MetaCyc, so a group may be only a fragment of its pathway.

1. ATP:glycerol 3-phosphotransferase, EC 2.7.1.30
   ATP + Glycerol <=> ADP + H+ + Glycerol-3-phosphate  (cytosol)
   Genes: SROT_RS14985

2. Glycerol:NAD+ oxidoreductase, EC 1.1.1.-, 1.1.1.1, 1.1.1.21
   NAD + Glycerol <=> NADH + H+ + D-Glyceraldehyde  (cytosol)
   Genes: SROT_RS07465 and SROT_RS09185 and SROT_RS02365

3. D-Glyceraldehyde:NAD+ oxidoreductase, EC 1.2.1.3
   H2O + NAD + D-Glyceraldehyde => NADH + 2 H+ + Glycerate  (cytosol)
   Genes: SROT_RS07415 and SROT_RS10280 and SROT_RS01615 and SROT_RS09465

Subsystem: Glycerolipid metabolism